Path2Models BMID000000142588: Alanine, aspartate and glutamate metabolism
Organism: Terriglobus roseus (strain DSM 18391 / NRRL B-41598 / KBS 63)
28 reactions and 33 genes.
The model assigns no subsystems; reactions are grouped by the KEGG pathway of their KEGG reaction, so a group may be only a fragment of its pathway. Arrows are two-way because the pipeline did not curate directions.

- H2O + L-glutamine zwitterion + 5-phosphoribosyl diphosphate ⇌ diphosphate(3-) + 5-phosphonato-D-ribosylaminium(1-) + L-glutamate in the intracellular. 5-phosphoribosylamine:diphosphate phospho-alpha-D-ribosyltransferase (glutamate-amidating) (EC 2.4.2.14), encoded by Terro_4060.
- H2O + 2 ATP + L-glutamine zwitterion + bicarbonate ⇌ 2 H(+) + carbamoyl phosphate(2-) + 2 ADP + L-glutamate + phosphate in the intracellular. hydrogen-carbonate:L-glutamine amido-ligase (ADP-forming, carbamate-phosphorylating) (EC 6.3.5.5), encoded by Terro_1987 or Terro_1988 or Terro_2353 or Terro_2354.
- H(+) + N-carbamoyl-L-aspartate(2-) + phosphate ⇌ carbamoyl phosphate(2-) + L-aspartate(1-) in the intracellular. carbamoyl-phosphate:L-aspartate carbamoyltransferase (EC 2.1.3.2), encoded by Terro_4118.
- H(+) + IMP(2-) + L-aspartate(1-) + GTP ⇌ 2 H(+) + GDP(2-) + N(6)-(1,2-dicarboxylatoethyl)-AMP(4-) + phosphate in the intracellular. IMP:L-aspartate ligase (GDP-forming) (EC 6.3.4.4), encoded by Terro_0313 or Terro_4293.
- AMP + fumarate(2-) ⇌ N(6)-(1,2-dicarboxylatoethyl)-AMP(4-) in the intracellular. N6-(1,2-dicarboxyethyl)AMP AMP-lyase (fumarate-forming) (EC 4.3.2.2), encoded by Terro_1802.
- H2O + ATP + L-glutamine zwitterion + L-aspartate(1-) ⇌ H(+) + diphosphate(3-) + AMP + L-asparagine zwitterion + L-glutamate in the intracellular. L-aspartate:L-glutamine amido-ligase (AMP-forming) (EC 6.3.5.4), encoded by Terro_1113 or Terro_1932 or Terro_3763 or Terro_1714 or Terro_4344.
- NH4(+) + L-aspartate(1-) ⇌ L-asparagine zwitterion + H2O in the intracellular. L-Asparagine amidohydrolase (EC 3.5.1.1, 3.5.1.38, 3.5.5.4), encoded by Terro_3763 or Terro_1113 or Terro_1932.
- H(+) + diphosphate(3-) + AMP + L-asparagine zwitterion ⇌ NH4(+) + ATP + L-aspartate(1-) in the intracellular. L-aspartate:ammonia ligase (AMP-forming) (EC 6.3.1.1, 6.3.5.4), encoded by Terro_1113 or Terro_1932 or Terro_3763.
- D-aspartate(1-) ⇌ L-aspartate(1-) in the intracellular. aspartate racemase (EC 5.1.1.13), encoded by Terro_1760.
- oxaloacetate + L-glutamate ⇌ 2-oxoglutarate + L-aspartate(1-) in the intracellular. L-Aspartate:2-oxoglutarate aminotransferase (EC 2.6.1.1), encoded by Terro_3792 or Terro_3862.
- pyruvate + L-glutamate ⇌ 2-oxoglutarate + L-alanine zwitterion in the intracellular. L-Alanine:2-oxoglutarate aminotransferase (EC 2.6.1.2), encoded by Terro_3862 or Terro_3272 or Terro_3792.
- H(+) + 2-oxoglutarate + L-glutamine zwitterion + NADPH ⇌ NADP(+) + 2 L-glutamate in the intracellular. L-Glutamate:NADP+ oxidoreductase (transaminating) (EC 1.4.1.13), encoded by Terro_1714 or Terro_4344 or Terro_2787 or Terro_3792 or Terro_1113 or Terro_1932.
- H(+) + NADH(2-) + 2-oxoglutarate + L-glutamine zwitterion ⇌ NAD(+) + 2 L-glutamate in the intracellular. L-glutamate:NAD+ oxidoreductase (transaminating) (EC 1.4.1.14), encoded by Terro_1714 or Terro_4344 or Terro_2787 or Terro_3792 or Terro_1113 or Terro_1932.
- H2O + NAD(+) + L-glutamate ⇌ H(+) + NADH(2-) + NH4(+) + 2-oxoglutarate in the intracellular. L-glutamate:NAD+ oxidoreductase (deaminating) (EC 1.4.1.2, 1.4.1.3, 1.4.1.4), encoded by Terro_2787 or Terro_1714 or Terro_3792 or Terro_4344.
- H2O + NADP(+) + L-glutamate ⇌ H(+) + NH4(+) + 2-oxoglutarate + NADPH in the intracellular. L-Glutamate:NADP+ oxidoreductase (deaminating) (EC 1.4.1.13, 1.4.1.2, 1.4.1.3, 1.4.1.4), encoded by Terro_2787 or Terro_1714 or Terro_3792 or Terro_4344.
- NH4(+) + fumarate(2-) ⇌ L-aspartate(1-) in the intracellular. L-Aspartate ammonia-lyase (EC 3.5.1.38, 4.3.1.1), encoded by Terro_2732.
- H(+) + diphosphate(3-) + AMP + (N(omega)-L-arginino)succinate(1-) ⇌ L-citrulline zwitterion + ATP + L-aspartate(1-) in the intracellular. L-Citrulline:L-aspartate ligase (AMP-forming) (EC 6.3.4.5), encoded by Terro_1708.
- pyruvate + L-aspartate(1-) ⇌ L-alanine zwitterion + oxaloacetate in the intracellular. L-alanine:oxaloacetate aminotransferase (EC 2.6.1.12), encoded by Terro_3272 or Terro_3862.
- H2O + L-alanine zwitterion + NAD(+) ⇌ H(+) + NADH(2-) + NH4(+) + pyruvate in the intracellular. L-Alanine:NAD+ oxidoreductase (deaminating) (EC 1.4.1.1), encoded by Terro_3272 or Terro_3862.
- 2 H(+) + NADH(2-) + succinate(2-) ⇌ 4-oxobutanoate + H2O + NAD(+) in the intracellular. Succinate-semialdehyde:NAD+ oxidoreductase (EC 1.2.1.16, 1.2.1.24), encoded by Terro_0860.
- 2 H2O + (S)-1-pyrroline-5-carboxylate + NAD(+) ⇌ H(+) + NADH(2-) + L-glutamate in the intracellular. (S)-1-pyrroline-5-carboxylate:NAD+ oxidoreductase (EC 1.5.1.-, 1.5.1.12), encoded by Terro_3390.
- H(+) + L-glutamine zwitterion + ADP + phosphate ⇌ NH4(+) + ATP + L-glutamate in the intracellular. L-Glutamate:ammonia ligase (ADP-forming) (EC 6.3.1.2), encoded by Terro_1807 or Terro_2038 or Terro_2405.
- H2O + L-glutamine zwitterion ⇌ NH4(+) + L-glutamate in the intracellular. L-Glutamine amidohydrolase (EC 1.4.1.13, 1.4.7.1, 3.5.1.2, 3.5.1.38, 4.3.3.6, 6.3.5.4, 6.3.5.5), encoded by Terro_2038 or Terro_2405 or Terro_1807.
- 2 H2O + (S)-1-pyrroline-5-carboxylate + NADP(+) ⇌ H(+) + NADPH + L-glutamate in the intracellular. (S)-1-pyrroline-5-carboxylate:NADP+ oxidoreductase (EC 1.5.1.12), encoded by Terro_3390.
- L-glutamine zwitterion + beta-D-fructofuranose 6-phosphate(2-) ⇌ 2-ammonio-2-deoxy-D-glucopyranose 6-phosphate(1-) + L-glutamate in the intracellular. L-glutamine:D-fructose-6-phosphate isomerase (deaminating) (EC 2.6.1.16), encoded by Terro_1236 or Terro_2857 or Terro_4045 or Terro_1307 or Terro_2951.
- 2 H(+) + succinate(2-) + NADPH ⇌ 4-oxobutanoate + H2O + NADP(+) in the intracellular. Succinate-semialdehyde:NADP+ oxidoreductase (EC 1.2.1.16, 1.2.1.79), encoded by Terro_0860.
- pyruvate + glycine ⇌ L-alanine zwitterion + glyoxylate in the intracellular. L-Alanine:glyoxylate aminotransferase (EC 2.6.1.44), encoded by Terro_3272 or Terro_3862.
- L-argininium(1+) + fumarate(2-) ⇌ (N(omega)-L-arginino)succinate(1-) in the intracellular. 2-(Nomega-L-arginino)succinate arginine-lyase (fumarate-forming) (EC 4.3.2.1), encoded by Terro_1707 or Terro_4147.

Genes: Terro_4060, Terro_1802, Terro_0313, Terro_4293, Terro_1987, Terro_1988, Terro_2353, Terro_2354, Terro_4118, Terro_1113, Terro_1932, Terro_3763, Terro_1714, Terro_4344, Terro_1760, Terro_3792, Terro_3862, Terro_1708, Terro_2732, Terro_1707, Terro_4147, Terro_3272, Terro_0860, Terro_2787, Terro_1807, Terro_2038, Terro_2405, Terro_3390, Terro_1236, Terro_2857, Terro_4045, Terro_1307, Terro_2951